Transport, periplasmatic in Klebsiella pneumoniae NTUH K2044 (part 1 of 3)
Subsystem of AGORA2 Klebsiella pneumoniae NTUH K2044, a genome-scale metabolic model of Klebsiella pneumoniae NTUH K2044, version 2.01. It holds 497 reactions.
Reactions are grouped by the subsystem they have in other AGORA2 strains.

1. (S)-propane-1,2-diol diffusion extracellular to periplasm (12PPD_Stex)
   (S)-propane-1,2-diol [extracellular] <=> (S)-propane-1,2-diol [periplasm]

2. S-Propane-1,2-diol facilitated transport, periplasmatic (12PPDtpp)
   (S)-propane-1,2-diol [periplasm] <=> (S)-propane-1,2-diol [cytoplasm]

3. Propane-1,3-diol diffusion extracellular to periplasm (13PPDtex)
   Propane-1,3-diol [extracellular] <=> Propane-1,3-diol [periplasm]

4. 1,3-propanediol transporter via diffusion, periplasmatic (13PPDtpp)
   Propane-1,3-diol [periplasm] <=> Propane-1,3-diol [cytoplasm]

5. 1,5-Diaminopentane diffusion extracellular to periplasm (15DAPtex)
   1,5-Diaminopentane [extracellular] <=> 1,5-Diaminopentane [periplasm]

6. Lysine/Cadaverine antiporter, periplasmatic (CADVtpp)
   1,5-Diaminopentane [cytoplasm] + H+ [periplasm] + L-lysine [periplasm] <=> 1,5-Diaminopentane [periplasm] + H+ [cytoplasm] + L-lysine [cytoplasm]

7. L-lysine reversible transport via proton symport, periplasmatic (LYSt2rpp)
   H+ [periplasm] + L-lysine [periplasm] <=> H+ [cytoplasm] + L-lysine [cytoplasm]

8. L-lysine transport out via proton antiport (cytoplasm to extracellular), periplasmatic (LYSt3pp)
   H+ [periplasm] + L-lysine [cytoplasm] => H+ [cytoplasm] + L-lysine [periplasm]

9. L-lysine diffusion extracellular to periplasm (LYS_Ltex)
   L-lysine [extracellular] <=> L-lysine [periplasm]

10. 1,5-Diaminopentane (cadaverine) export, periplasmatic (15DAPtpp)
   1,5-Diaminopentane [cytoplasm] => 1,5-Diaminopentane [periplasm]

11. 2-Dehydro-3-deoxy-D-gluconate diffusion extracellular to periplasm (2DDGLCNtex)
   2-Dehydro-3-deoxy-D-gluconate [extracellular] <=> 2-Dehydro-3-deoxy-D-gluconate [periplasm]

12. 2-dehydro-3-deoxy-D-gluconate transport via proton symport, reversible, periplasmatic (DDGLCNt2rpp)
   2-Dehydro-3-deoxy-D-gluconate [periplasm] + H+ [periplasm] <=> 2-Dehydro-3-deoxy-D-gluconate [cytoplasm] + H+ [cytoplasm]

13. 2-Demethylmenaquinone 8 diffusion extracellular to periplasm (2DMMQ8tex)
   2-Demethylmenaquinone 8 [extracellular] <=> 2-Demethylmenaquinone 8 [periplasm]

14. 2-Demethylmenaquinone 8 uptake via ABC transporter, periplasmatic (2DMMQ8abcpp)
   2-Demethylmenaquinone 8 [periplasm] + ATP [cytoplasm] + H2O [cytoplasm] => 2-Demethylmenaquinone 8 [cytoplasm] + ADP [cytoplasm] + H+ [cytoplasm] + phosphate [cytoplasm]

15. 2-Hydroxyphenylacetate diffusion extracellular to periplasm (2HYOXPLACtex)
   2-Hydroxyphenylacetate [extracellular] <=> 2-Hydroxyphenylacetate [periplasm]

16. 2-Hydroxyphenylacetate transport in via proton symport reversible, periplasmatic (2HYOXPLACt2rpp)
   2-Hydroxyphenylacetate [periplasm] + H+ [periplasm] <=> 2-Hydroxyphenylacetate [cytoplasm] + H+ [cytoplasm]

17. (3,4-dihydroxyphenyl)acetate diffusion extracellular to periplasm (34DHPHAtex)
   (3,4-dihydroxyphenyl)acetate [extracellular] <=> (3,4-dihydroxyphenyl)acetate [periplasm]

18. (3,4-dihydroxyphenyl)acetate transport in via proton symport reversible, periplasmatic (34DHPHAt2rpp)
   (3,4-dihydroxyphenyl)acetate [periplasm] + H+ [periplasm] <=> (3,4-dihydroxyphenyl)acetate [cytoplasm] + H+ [cytoplasm]

19. L-dopa diffusion extracellular to periplasm (34DHPHEtex)
   L-dopa [extracellular] <=> L-dopa [periplasm]

20. L-Dopa/Dopamine antiport, periplasmatic (DOPA34DHPHEtpp)
   L-dopa [periplasm] + Dopamine [cytoplasm] <=> L-dopa [cytoplasm] + Dopamine [periplasm]

21. Dopamine diffusion extracellular to periplasm (DOPAtex)
   Dopamine [extracellular] <=> Dopamine [periplasm]

22. 3-Hydroxyphenylacetate diffusion extracellular to periplasm (3HPHACtex)
   3-Hydroxyphenylacetate [extracellular] <=> 3-Hydroxyphenylacetate [periplasm]

23. 3-Hydroxyphenylacetate transport in via proton symport reversible, periplasmatic (33HPHACt2rpp)
   3-Hydroxyphenylacetate [periplasm] + H+ [periplasm] <=> 3-Hydroxyphenylacetate [cytoplasm] + H+ [cytoplasm]

24. 4-Aminobutanoate diffusion extracellular to periplasm (4ABUTtex)
   4-Aminobutanoate [extracellular] <=> 4-Aminobutanoate [periplasm]

25. Transport of 4-Aminobutyrate  via Proton Symport, Reversible, periplasmatic (ABUTt2rpp)
   4-Aminobutanoate [periplasm] + H+ [periplasm] <=> 4-Aminobutanoate [cytoplasm] + H+ [cytoplasm]

26. (4-hydroxyphenyl)acetaldehyde diffusion extracellular to periplasm (4HOXPACDtex)
   (4-hydroxyphenyl)acetaldehyde [extracellular] <=> (4-hydroxyphenyl)acetaldehyde [periplasm]

27. (4-hydroxyphenyl)acetaldehyde transport in via proton symport reversible, periplasmatic (4HOXPACDt2rpp)
   (4-hydroxyphenyl)acetaldehyde [periplasm] + H+ [periplasm] <=> (4-hydroxyphenyl)acetaldehyde [cytoplasm] + H+ [cytoplasm]

28. 5-aminosalicylic acid (Mesalamine) diffusion extracellular to periplasm (5ASAtex)
   5-Aminosalicylic Acid (Mesalamine) [extracellular] <=> 5-Aminosalicylic Acid (Mesalamine) [periplasm]

29. 5-aminosalicylic acid permease, periplasmatic (5ASAppp)
   5-Aminosalicylic Acid (Mesalamine) [periplasm] <=> 5-Aminosalicylic Acid (Mesalamine) [cytoplasm]

30. 5-Fluorouracil diffusion extracellular to periplasm (5FURAtex)
   5-Fluorouracil [extracellular] <=> 5-Fluorouracil [periplasm]

31. 5-Fluorouracil transport via Faciliated Diffusion, periplasmatic (5FURAtpp)
   5-Fluorouracil [periplasm] <=> 5-Fluorouracil [cytoplasm]

32. 5-Methylthioadenosine diffusion extracellular to periplasm (5MTAtex)
   5-Methylthioadenosine [extracellular] <=> 5-Methylthioadenosine [periplasm]

33. Transport of 5-S-Methyl-5-Thioadenosine, periplasmatic (5MTAtepp)
   5-Methylthioadenosine [periplasm] <=> 5-Methylthioadenosine [cytoplasm]

34. 7-Aminoclonazepam diffusion extracellular to periplasm (7A_CZPtex)
   7-Aminoclonazepam [extracellular] <=> 7-Aminoclonazepam [periplasm]

35. L-arabinitol diffusion extracellular to periplasm (ABTtex)
   L-arabinitol [extracellular] <=> L-arabinitol [periplasm]

36. L-Arabitol Transport in via Proton Symporter, periplasmatic (ABT_Lt2pp)
   L-arabinitol [periplasm] + H+ [periplasm] <=> L-arabinitol [cytoplasm] + H+ [cytoplasm]

37. N-Acetyl-5-Aminosalicylic Acid permease, periplasmatic (AC5ASAppp)
   N-Acetyl-5-Aminosalicylic Acid [cytoplasm] <=> N-Acetyl-5-Aminosalicylic Acid [periplasm]

38. N-Acetyl-5-Aminosalicylic Acid diffusion extracellular to periplasm (AC5ASAtex)
   N-Acetyl-5-Aminosalicylic Acid [extracellular] <=> N-Acetyl-5-Aminosalicylic Acid [periplasm]

39. acetaldehyde diffusion extracellular to periplasm (ACALDtex)
   Acetaldehyde [extracellular] <=> Acetaldehyde [periplasm]

40. Acetaldehyde Reversible Transport, periplasmatic (ACALDtpp)
   Acetaldehyde [periplasm] <=> Acetaldehyde [cytoplasm]

41. N-acetyl-D-glucosamine diffusion extracellular to periplasm (ACGAMtex)
   N-acetyl-D-glucosamine [extracellular] <=> N-acetyl-D-glucosamine [periplasm]

42. N-Acetyl-D-glucosamine transport via PEP:Pyr PTS, periplasmatic (ACGAptspp)
   N-acetyl-D-glucosamine [periplasm] + Phosphoenolpyruvate [cytoplasm] => N-acetyl-D-glucosamine 6-phosphate(2-) [cytoplasm] + Pyruvate [cytoplasm]

43. N-Acetylisoniazid permease, periplasmatic (ACISNZDppp)
   N-Acetylisoniazid [cytoplasm] <=> N-Acetylisoniazid [periplasm]

44. N-Acetylisoniazid diffusion extracellular to periplasm (ACISNZDtex)
   N-Acetylisoniazid [extracellular] <=> N-Acetylisoniazid [periplasm]

45. (R)-Acetoin diffusion extracellular to periplasm (ACTN_Rtex)
   (R)-Acetoin [extracellular] <=> (R)-Acetoin [periplasm]

46. R acetoin diffusion, periplasmatic (ACTNdiffpp)
   (R)-Acetoin [periplasm] <=> (R)-Acetoin [cytoplasm]

47. acetate diffusion extracellular to periplasm (ACtex)
   Acetate [extracellular] <=> Acetate [periplasm]

48. acetate transporter, periplasmatic (ACtrpp)
   Acetate [periplasm] <=> Acetate [cytoplasm]

49. Adenosine diffusion extracellular to periplasm (ADNtex)
   Adenosine [extracellular] <=> Adenosine [periplasm]

50. Adenosine Transport Cnt3, periplasmatic (ADNCNT3tcpp)
   Adenosine [periplasm] + H+ [periplasm] <=> Adenosine [cytoplasm] + H+ [cytoplasm]

51. Adenosylcobalamin diffusion extracellular to periplasm (ADOCBLtex)
   Adenosylcobalamin [extracellular] <=> Adenosylcobalamin [periplasm]

52. Adenosylcobalamin transport via ABC system, periplasmatic (ADOCBLabcpp)
   Adenosylcobalamin [periplasm] + ATP [cytoplasm] + H2O [cytoplasm] => Adenosylcobalamin [cytoplasm] + ADP [cytoplasm] + H+ [cytoplasm] + phosphate [cytoplasm]

53. Release of B12 by SIMPle Diffusion, periplasmatic (CBLTDepp)
   Adenosylcobalamin [cytoplasm] => Adenosylcobalamin [periplasm]

54. 2-Oxoglutarate diffusion extracellular to periplasm (AKGtex)
   2-Oxoglutarate [extracellular] <=> 2-Oxoglutarate [periplasm]

55. 2-oxoglutarate reversible transport via symport, periplasmatic (AKGt2rpp)
   2-Oxoglutarate [periplasm] + H+ [periplasm] <=> 2-Oxoglutarate [cytoplasm] + H+ [cytoplasm]

56. L-alanyl-L-aspartate diffusion extracellular to periplasm (ALAASPtex)
   L-alanyl-L-aspartate [extracellular] <=> L-alanyl-L-aspartate [periplasm]

57. L-alanyl-L-aspartate transport via ABC system, periplasmatic (ALAASPabcpp)
   L-alanyl-L-aspartate [periplasm] + ATP [cytoplasm] + H2O [cytoplasm] => ADP [cytoplasm] + L-alanyl-L-aspartate [cytoplasm] + H+ [cytoplasm] + phosphate [cytoplasm]

58. L-alanyl-L-glutamine diffusion extracellular to periplasm (ALAGLNtex)
   L-alanyl-L-glutamine [extracellular] <=> L-alanyl-L-glutamine [periplasm]

59. L-alanyl-L-glutamine transport via ABC system, periplasmatic (ALAGLNabcpp)
   L-alanyl-L-glutamine [periplasm] + ATP [cytoplasm] + H2O [cytoplasm] => ADP [cytoplasm] + L-alanyl-L-glutamine [cytoplasm] + H+ [cytoplasm] + phosphate [cytoplasm]

60. L-alanyl-L-glutamate diffusion extracellular to periplasm (ALAGLUtex)
   L-alanyl-L-glutamate [extracellular] <=> L-alanyl-L-glutamate [periplasm]

61. L-alanyl-L-glutamate transport via ABC system, periplasmatic (ALAGLUabcpp)
   L-alanyl-L-glutamate [periplasm] + ATP [cytoplasm] + H2O [cytoplasm] => ADP [cytoplasm] + L-alanyl-L-glutamate [cytoplasm] + H+ [cytoplasm] + phosphate [cytoplasm]

62. L-alanylglycine diffusion extracellular to periplasm (ALAGLYtex)
   L-alanylglycine [extracellular] <=> L-alanylglycine [periplasm]

63. L-alanylglycine transport via ABC system, periplasmatic (ALAGLYabcpp)
   L-alanylglycine [periplasm] + ATP [cytoplasm] + H2O [cytoplasm] => ADP [cytoplasm] + L-alanylglycine [cytoplasm] + H+ [cytoplasm] + phosphate [cytoplasm]

64. L-alanyl-L-histidine diffusion extracellular to periplasm (ALAHIStex)
   L-alanyl-L-histidine [extracellular] <=> L-alanyl-L-histidine [periplasm]

65. L-alanyl-L-histidine transport via ABC system, periplasmatic (ALAHISabcpp)
   L-alanyl-L-histidine [periplasm] + ATP [cytoplasm] + H2O [cytoplasm] => ADP [cytoplasm] + L-alanyl-L-histidine [cytoplasm] + H+ [cytoplasm] + phosphate [cytoplasm]

66. L-alanyl-L-leucine diffusion extracellular to periplasm (ALALEUtex)
   L-alanyl-L-leucine [extracellular] <=> L-alanyl-L-leucine [periplasm]

67. L-alanyl-L-leucine transport via ABC system, periplasmatic (ALALEUabcpp)
   L-alanyl-L-leucine [periplasm] + ATP [cytoplasm] + H2O [cytoplasm] => ADP [cytoplasm] + L-alanyl-L-leucine [cytoplasm] + H+ [cytoplasm] + phosphate [cytoplasm]

68. L-alanyl-L-threonine diffusion extracellular to periplasm (ALATHRtex)
   L-alanyl-L-threonine [extracellular] <=> L-alanyl-L-threonine [periplasm]

69. L-alanyl-L-threonine transport via ABC system, periplasmatic (ALATHRabcpp)
   L-alanyl-L-threonine [periplasm] + ATP [cytoplasm] + H2O [cytoplasm] => ADP [cytoplasm] + L-alanyl-L-threonine [cytoplasm] + H+ [cytoplasm] + phosphate [cytoplasm]

70. D-alanine diffusion extracellular to periplasm (ALA_Dtex)
   D-alanine [extracellular] <=> D-alanine [periplasm]

71. D-Alanine Transport via Proton Symport, periplasmatic (DALAt2rpp)
   D-alanine [periplasm] + H+ [periplasm] <=> D-alanine [cytoplasm] + H+ [cytoplasm]

72. L-alanine diffusion extracellular to periplasm (ALA_Ltex)
   L-alanine [extracellular] <=> L-alanine [periplasm]

73. Transport of Alanine via Pat4, periplasmatic (ALAPAT4tepp)
   L-alanine [periplasm] <=> L-alanine [cytoplasm]

74. L-alanine transport in via proton symport, periplasmatic (ALAt2pp)
   L-alanine [periplasm] + H+ [periplasm] => L-alanine [cytoplasm] + H+ [cytoplasm]

75. Allantoin diffusion extracellular to periplasm (ALLTNtex)
   Allantoin [extracellular] <=> Allantoin [periplasm]

76. Allatoin transport in via proton symport, periplasmatic (ALLTNt2rpp)
   Allantoin [periplasm] + H+ [periplasm] <=> Allantoin [cytoplasm] + H+ [cytoplasm]

77. 7-Amino Nitrozepam diffusion extracellular to periplasm (ANZPtex)
   7-Amino Nitrozepam [extracellular] <=> 7-Amino Nitrozepam [periplasm]

78. Arabinotriose diffusion extracellular to periplasm (ARABTTRtex)
   Arabinotriose [extracellular] <=> Arabinotriose [periplasm]

79. L-arabinose diffusion extracellular to periplasm (ARAB_Ltex)
   L-arabinose [extracellular] <=> L-arabinose [periplasm]

80. L-arabinose transport via ABC system, periplasmatic (ARBabcpp), EC 3.6.3.17
   L-arabinose [periplasm] + ATP [cytoplasm] + H2O [cytoplasm] => ADP [cytoplasm] + L-arabinose [cytoplasm] + H+ [cytoplasm] + phosphate [cytoplasm]

81. Arbutin diffusion extracellular to periplasm (ARBTtex)
   Arbutin [extracellular] <=> Arbutin [periplasm]

82. arbutin transport via PEP:Pyr PTS, periplasmatic (ARBTptspp)
   Arbutin [periplasm] + Phosphoenolpyruvate [cytoplasm] => Arbutin 6-phosphate [cytoplasm] + Pyruvate [cytoplasm]

83. L-arginine diffusion extracellular to periplasm (ARG_Ltex)
   L-arginine [extracellular] <=> L-arginine [periplasm]

84. Y+Lat2 Utilized Transport, periplasmatic (r1667pp)
   L-arginine [periplasm] + Ornithine [cytoplasm] <=> L-arginine [cytoplasm] + Ornithine [periplasm]

85. ornithine transport via ABC system, periplasmatic (ORNabcpp), EC 3.6.3.21
   ATP [cytoplasm] + H2O [cytoplasm] + Ornithine [periplasm] => ADP [cytoplasm] + H+ [cytoplasm] + Ornithine [cytoplasm] + phosphate [cytoplasm]

86. Ornithine diffusion extracellular to periplasm (ORNtex)
   Ornithine [extracellular] <=> Ornithine [periplasm]

87. arsenite diffusion extracellular to periplasm (ASO3tex)
   arsenite [extracellular] <=> arsenite [periplasm]

88. arsenite transport via diffusion, periplasmatic (ASO3tpp)
   arsenite [periplasm] <=> arsenite [cytoplasm]

89. arsenate diffusion extracellular to periplasm (ASO4tex)
   arsenate [extracellular] <=> arsenate [periplasm]

90. Arsenate transport via permease, periplasmatic (ASO4tpp)
   arsenate [periplasm] <=> arsenate [cytoplasm]

91. L-aspartate diffusion extracellular to periplasm (ASP_Ltex)
   L-aspartate [extracellular] <=> L-aspartate [periplasm]

92. L-aspartate transport via ABC system, periplasmatic (ASPabcpp), EC 3.6.3.21
   L-aspartate [periplasm] + ATP [cytoplasm] + H2O [cytoplasm] => ADP [cytoplasm] + L-aspartate [cytoplasm] + H+ [cytoplasm] + phosphate [cytoplasm]

93. Aspartate transport via proton symport (2 H) irreversible, periplasmatic (ASPt2_2ipp)
   L-aspartate [periplasm] + 2 H+ [periplasm] => L-aspartate [cytoplasm] + 2 H+ [cytoplasm]

94. L-asparate transport via proton symport (3 H), periplasmatic (ASPt2_3pp)
   L-aspartate [periplasm] + 3 H+ [periplasm] => L-aspartate [cytoplasm] + 3 H+ [cytoplasm]

95. (R)-3-hydroxybutyrate diffusion extracellular to periplasm (BHBtex)
   (R)-3-hydroxybutyrate [extracellular] <=> (R)-3-hydroxybutyrate [periplasm]

96. Transport of (R)-3-hydroxybutanoate [extraorganism-cytosol](passive), periplasmatic (BHBtppp)
   (R)-3-hydroxybutyrate [periplasm] <=> (R)-3-hydroxybutyrate [cytoplasm]

97. R 2 3 Butanediol diffusion extracellular to periplasm (BTD_RRtex)
   R R 2 3 Butanediol [extracellular] <=> R R 2 3 Butanediol [periplasm]

98. R R butanediol transport inout via diffusion reversible, periplasmatic (BTDt1_RRpp)
   R R 2 3 Butanediol [cytoplasm] <=> R R 2 3 Butanediol [periplasm]

99. butanesulfonate diffusion extracellular to periplasm (BUTSO3tex)
   butanesulfonate [extracellular] <=> butanesulfonate [periplasm]

100. butanesulfonate transport via ABC system, periplasmatic (BUTSO3abcpp)
   ATP [cytoplasm] + butanesulfonate [periplasm] + H2O [cytoplasm] => ADP [cytoplasm] + butanesulfonate [cytoplasm] + H+ [cytoplasm] + phosphate [cytoplasm]

101. Benzamide transport via proton symport, periplasm (BZAMt2rpp)
   Benzamide [periplasm] + H+ [periplasm] <=> Benzamide [cytoplasm] + H+ [cytoplasm]

102. beta-glucuronidase reaction product export Benzoate, periplasmatic (BZtepp)
   benzoate [cytoplasm] => benzoate [periplasm]

103. benzoate diffusion extracellular to periplasm (BZtex)
   benzoate [extracellular] <=> benzoate [periplasm]

104. chenodeoxycholate diffusion extracellular to periplasm (C02528tex)
   chenodeoxycholate [extracellular] <=> chenodeoxycholate [periplasm]

105. calcium(2+) diffusion extracellular to periplasm (CA2tex), EC 3.6.3.8
   calcium(2+) [extracellular] <=> calcium(2+) [periplasm]

106. Calcium transport via proton antiport, irreversible, periplasmatic (CAt4ipp)
   calcium(2+) [periplasm] + H+ [cytoplasm] => calcium(2+) [cytoplasm] + H+ [periplasm]

107. Cob(I)alamin diffusion extracellular to periplasm (CBL1tex)
   Cob(I)alamin [extracellular] <=> Cob(I)alamin [periplasm]

108. Cob(1)alamin transport via ABC system, periplasmatic (CBL1abcpp), EC 3.6.3.33
   ATP [cytoplasm] + Cob(I)alamin [periplasm] + H2O [cytoplasm] => ADP [cytoplasm] + Cob(I)alamin [cytoplasm] + H+ [cytoplasm] + phosphate [cytoplasm]

109. Cobalamin secretion, periplasmatic (CBl1tepp)
   Cob(I)alamin [cytoplasm] => Cob(I)alamin [periplasm]

110. Cob(II)alamin diffusion extracellular to periplasm (CBL2tex)
   Cob(II)alamin [extracellular] <=> Cob(II)alamin [periplasm]

111. Cob(II)alamin transport via ABC system, periplasmatic (CBL2abcpp)
   ATP [cytoplasm] + Cob(II)alamin [periplasm] + H2O [cytoplasm] => ADP [cytoplasm] + Cob(II)alamin [cytoplasm] + H+ [cytoplasm] + phosphate [cytoplasm]

112. cadmium transport out via ABC system, periplasmatic (CD2abc1pp)
   ATP [cytoplasm] + Cadmium [cytoplasm] + H2O [cytoplasm] => ADP [cytoplasm] + Cadmium [periplasm] + H+ [cytoplasm] + phosphate [cytoplasm]

113. Cadmium diffusion extracellular to periplasm (CD2tex)
   Cadmium [extracellular] <=> Cadmium [periplasm]

114. cellobiose diffusion extracellular to periplasm (CELLBtex)
   cellobiose [extracellular] <=> cellobiose [periplasm]

115. cellobiose transport via PEPPyr PTS, periplasmatic (CELBptspp)
   cellobiose [periplasm] + Phosphoenolpyruvate [cytoplasm] => 6-Phospho-beta-D-glucosyl-(1,4)-D-glucose [cytoplasm] + Pyruvate [cytoplasm]

116. L-cysteinylglycine diffusion extracellular to periplasm (CGLYtex)
   L-cysteinylglycine [extracellular] <=> L-cysteinylglycine [periplasm]

117. L-cysteinylglycine transport via ABC system, periplasmatic (CGLYabcpp)
   ATP [cytoplasm] + L-cysteinylglycine [periplasm] + H2O [cytoplasm] => ADP [cytoplasm] + L-cysteinylglycine [cytoplasm] + H+ [cytoplasm] + phosphate [cytoplasm]

118. Chloramphenicol diffusion extracellular to periplasm (CHLPHNCLtex)
   Chloramphenicol [extracellular] <=> Chloramphenicol [periplasm]

119. Cholate diffusion extracellular to periplasm (CHOLATEtex)
   Cholate [extracellular] <=> Cholate [periplasm]

120. Choline diffusion extracellular to periplasm (CHOLtex)
   Choline [extracellular] <=> Choline [periplasm]

121. choline transport via proton symport, reversible, periplasmatic (CHLt2rpp)
   Choline [periplasm] + H+ [periplasm] <=> Choline [cytoplasm] + H+ [cytoplasm]

122. Citrate diffusion extracellular to periplasm (CITtex)
   Citrate [extracellular] <=> Citrate [periplasm]

123. citrate transport in via proton symport, periplasmatic (CITt2pp)
   Citrate [periplasm] + H+ [periplasm] => Citrate [cytoplasm] + H+ [cytoplasm]

124. iron (III) dicitrate transport via ABC system, periplasmatic (FEDCabcpp)
   ATP [cytoplasm] + 2 Citrate [periplasm] + Fe3+ [periplasm] + H2O [cytoplasm] => ADP [cytoplasm] + 2 Citrate [cytoplasm] + Fe3+ [cytoplasm] + H+ [cytoplasm] + phosphate [cytoplasm]

125. Chloride diffusion extracellular to periplasm (CLtex)
   Chloride [extracellular] <=> Chloride [periplasm]

126. Major Facilitator(MFS) TCDB:2.A.1.14.6, periplasmatic (r2137pp)
   Chloride [periplasm] <=> Chloride [cytoplasm]

127. carbon dioxide diffusion extracellular to periplasm (CO2tex)
   CO2 [extracellular] <=> CO2 [periplasm]

128. CO2 Transporter via Diffusion, periplasmatic (CO2tpp)
   CO2 [periplasm] <=> CO2 [cytoplasm]

129. Co2+ diffusion extracellular to periplasm (COBALT2tex)
   Co2+ [extracellular] <=> Co2+ [periplasm]

130. cobalt transport in/out via permease (no H+), periplasmatic (COBALTt5pp)
   Co2+ [cytoplasm] <=> Co2+ [periplasm]

131. cytosine diffusion extracellular to periplasm (CSNtex)
   cytosine [extracellular] <=> cytosine [periplasm]

132. cytosine transport in via proton symport, periplasmatic (CSNt2pp)
   cytosine [periplasm] + H+ [periplasm] => cytosine [cytoplasm] + H+ [cytoplasm]

133. Cu2+ diffusion extracellular to periplasm (CU2tex)
   Cu2+ [extracellular] <=> Cu2+ [periplasm]

134. Copper transport via ABC system, periplasmatic (Cuabcpp)
   ATP [cytoplasm] + Cu2+ [periplasm] + H2O [cytoplasm] => ADP [cytoplasm] + Cu2+ [cytoplasm] + H+ [cytoplasm] + phosphate [cytoplasm]

135. Copper export via ATPase, periplasmatic (Cut1pp)
   ATP [cytoplasm] + Cu2+ [cytoplasm] + H2O [cytoplasm] => ADP [cytoplasm] + Cu2+ [periplasm] + H+ [cytoplasm] + phosphate [cytoplasm]

136. Cytidine diffusion extracellular to periplasm (CYTDtex)
   Cytidine [extracellular] <=> Cytidine [periplasm]

137. Cytidine Transport in via Proton Symport, Reversible, periplasmatic (CYTDt2rpp)
   Cytidine [periplasm] + H+ [periplasm] <=> Cytidine [cytoplasm] + H+ [cytoplasm]

138. Clonazepam diffusion extracellular to periplasm (CZPtex)
   Clonazepam [extracellular] <=> Clonazepam [periplasm]

139. diacetyl transport out via proton antiport, periplasmatic (DACTt3pp)
   Diacetyl [cytoplasm] + H+ [periplasm] => Diacetyl [periplasm] + H+ [cytoplasm]

140. Diacetyl diffusion extracellular to periplasm (DIACTtex)
   Diacetyl [extracellular] <=> Diacetyl [periplasm]

141. 2-deoxyadenosine diffusion extracellular to periplasm (DAD_2tex)
   2-deoxyadenosine [extracellular] <=> 2-deoxyadenosine [periplasm]

142. deoxyadenosine transport in via proton symport reversible, periplasmatic (DADNt2rpp)
   2-deoxyadenosine [periplasm] + H+ [periplasm] <=> 2-deoxyadenosine [cytoplasm] + H+ [cytoplasm]

143. deoxycholic acid diffusion extracellular to periplasm (DCHACtex)
   deoxycholic acid [extracellular] <=> deoxycholic acid [periplasm]

144. Deoxycytidine diffusion extracellular to periplasm (DCYTtex)
   Deoxycytidine [extracellular] <=> Deoxycytidine [periplasm]

145. deoxycytidine transport in via proton symport reversible, periplasmatic (DCYTt2rpp)
   Deoxycytidine [periplasm] + H+ [periplasm] <=> Deoxycytidine [cytoplasm] + H+ [cytoplasm]

146. Gemcitabine diffusion extracellular to periplasm (DFDCYTDtex)
   Gemcitabine [extracellular] <=> Gemcitabine [periplasm]

147. Cytidine Deaminase (Gemcitabine), periplasmatic (DFDCYTDDepp)
   Gemcitabine + H2O + H+ => 2,2-Difluorodeoxyuridine + Ammonium  (periplasm)

148. 2,2-Difluorodeoxyuridine diffusion extracellular to periplasm (DFDURItex)
   2,2-Difluorodeoxyuridine [extracellular] <=> 2,2-Difluorodeoxyuridine [periplasm]

149. glycochenodeoxycholate diffusion extracellular to periplasm (DGCHOLtex)
   glycochenodeoxycholate [extracellular] <=> glycochenodeoxycholate [periplasm]

150. Deoxyguanosine diffusion extracellular to periplasm (DGSNtex)
   Deoxyguanosine [extracellular] <=> Deoxyguanosine [periplasm]

151. deoxyguanosine transport in via proton symport, periplasmatic (DGSNt2pp)
   Deoxyguanosine [periplasm] + H+ [periplasm] => Deoxyguanosine [cytoplasm] + H+ [cytoplasm]

152. 2,3-dihydroxicinnamic acid diffusion extracellular to periplasm (DHCINNMtex)
   2,3-dihydroxicinnamic acid [extracellular] <=> 2,3-dihydroxicinnamic acid [periplasm]

153. 2,3-dihydroxicinnamic acid transport in via proton symport reversible, periplasmatic (DHCINNMt2rpp)
   2,3-dihydroxicinnamic acid [periplasm] + H+ [periplasm] <=> 2,3-dihydroxicinnamic acid [cytoplasm] + H+ [cytoplasm]

154. 3-(2,3-Dihydroxyphenyl)propanoate diffusion extracellular to periplasm (DHPPPNtex)
   3-(2,3-Dihydroxyphenyl)propanoate [extracellular] <=> 3-(2,3-Dihydroxyphenyl)propanoate [periplasm]

155. 3-(2,3-Dihydroxyphenyl)propanoate transport in via proton symport reversible, periplasmatic (DHPPPNt2rpp)
   3-(2,3-Dihydroxyphenyl)propanoate [periplasm] + H+ [periplasm] <=> 3-(2,3-Dihydroxyphenyl)propanoate [cytoplasm] + H+ [cytoplasm]

156. Deoxyinosine diffusion extracellular to periplasm (DINtex)
   Deoxyinosine [extracellular] <=> Deoxyinosine [periplasm]

157. deoxyinosine transport in via proton symport, periplasmatic (DINSt2pp)
   Deoxyinosine [periplasm] + H+ [periplasm] => Deoxyinosine [cytoplasm] + H+ [cytoplasm]

158. Dimethyl sulfoxide diffusion extracellular to periplasm (DMSOtex)
   Dimethyl sulfoxide [extracellular] <=> Dimethyl sulfoxide [periplasm]

159. Dimethyl sulfide diffusion extracellular to periplasm (DMStex)
   Dimethyl sulfide [extracellular] <=> Dimethyl sulfide [periplasm]

160. 2-deoxy-D-ribose diffusion extracellular to periplasm (DRIBtex)
   2-deoxy-D-ribose [extracellular] <=> 2-deoxy-D-ribose [periplasm]

161. Deoxyribose transport via ABC system, periplasmatic (DRIBabcpp)
   ATP [cytoplasm] + 2-deoxy-D-ribose [periplasm] + H2O [cytoplasm] => ADP [cytoplasm] + 2-deoxy-D-ribose [cytoplasm] + H+ [cytoplasm] + phosphate [cytoplasm]

162. Deoxyuridine diffusion extracellular to periplasm (DURItex)
   Deoxyuridine [extracellular] <=> Deoxyuridine [periplasm]

163. deoxyuridine transport in via proton symport, periplasmatic (DURIt2pp)
   Deoxyuridine [periplasm] + H+ [periplasm] => Deoxyuridine [cytoplasm] + H+ [cytoplasm]

164. etha[c] diffusion extracellular to periplasm (ETHAtex)
   Ethanolamine [extracellular] <=> Ethanolamine [periplasm]

165. Ethanolamine transport in via proton symport, periplasmatic (ETHAt2pp)
   Ethanolamine [periplasm] + H+ [periplasm] => Ethanolamine [cytoplasm] + H+ [cytoplasm]

166. ethanesulfonate diffusion extracellular to periplasm (ETHSO3tex)
   ethanesulfonate [extracellular] <=> ethanesulfonate [periplasm]